adenine and adenosine salvage V in an organism or community that the file does not name
Subsystem of BV (cumbof/muODE), a genome-scale metabolic model of an organism or community that the file does not name. It holds 13 reactions and 2 genes.

- H+ + H2O + Adenosine -> NH3 + Inosine in the cytosol. Adenosine aminohydrolase (EC 3.5.4.4), encoded by CP000139_1_1714. KEGG R01560; MetaNetX MNXR95432.
- Phosphate + Inosine <-> Ribose 1-phosphate + HYXN in the cytosol. inosine:phosphate alpha-D-ribosyltransferase (EC 2.4.2.1), encoded by CP000139_1_1634 or CP000139_1_1714. KEGG R01863; MetaNetX MNXR103347.
- Phosphate + Deoxyinosine <-> HYXN + deoxyribose-1-phosphate in the cytosol. Deoxyinosine:orthophosphate ribosyltransferase (EC 2.4.2.1), encoded by CP000139_1_1634 or CP000139_1_1714. KEGG R02748; MetaNetX MNXR103348.
- Phosphate + Deoxyguanosine <-> Guanine + deoxyribose-1-phosphate in the cytosol. Deoxyguanosine:orthophosphate ribosyltransferase (EC 2.4.2.1), encoded by CP000139_1_1634 or CP000139_1_1714. KEGG R01969; MetaNetX MNXR103346.
- Phosphate + Guanosine <-> Ribose 1-phosphate + Guanine in the cytosol. guanosine:phosphate alpha-D-ribosyltransferase (EC 2.4.2.1), encoded by CP000139_1_1634 or CP000139_1_1714. KEGG R02147; MetaNetX MNXR103345.
- Phosphate + Adenosine <-> Adenine + Ribose 1-phosphate in the cytosol. Adenosine:phosphate alpha-D-ribosyltransferase (EC 2.4.2.1), encoded by CP000139_1_1634 or CP000139_1_1714. KEGG R01561; MetaNetX MNXR103343.
- Phosphate + Deoxyadenosine <-> Adenine + deoxyribose-1-phosphate in the cytosol. Deoxyadenosine:orthophosphate ribosyltransferase (EC 2.4.2.1), encoded by CP000139_1_1634 or CP000139_1_1714. KEGG R02557; MetaNetX MNXR103344.
- Phosphate + Deoxyuridine <-> Uracil + deoxyribose-1-phosphate in the cytosol. deoxyuridine:orthophosphate 2-deoxy-D-ribosyltransferase (EC 2.4.2.1), encoded by CP000139_1_1634 or CP000139_1_1714. KEGG R02484; MetaNetX MNXR97818.
- Phosphate + Nebularine <-> Ribose 1-phosphate + Purine in the cytosol. purine-nucleoside:phosphate ribosyltransferase (EC 2.4.2.1), encoded by CP000139_1_1634 or CP000139_1_1714. KEGG R08368; MetaNetX MNXR103350.
- Phosphate + N-Ribosylnicotinamide -> H+ + Ribose 1-phosphate + Nicotinamide in the cytosol. N-Ribosylnicotinamide:orthophosphate ribosyltransferase (EC 2.4.2.1), encoded by CP000139_1_1634 or CP000139_1_1714. KEGG R02294; MetaNetX MNXR103048.
- Phosphate + Nicotinate D-ribonucleoside -> H+ + Ribose 1-phosphate + Niacin in the cytosol. Nicotinate D-ribonucleoside:orthophosphate ribosyltransferase (EC 2.4.2.1), encoded by CP000139_1_1634 or CP000139_1_1714. KEGG R02295; MetaNetX MNXR102011.
- Phosphate + Xanthosine -> Ribose 1-phosphate + XAN in the cytosol. Xanthosine:orthophosphate ribosyltransferase (EC 2.4.2.1), encoded by CP000139_1_1634 or CP000139_1_1714. KEGG R02297; MetaNetX MNXR103349.
- H+ + H2O + Deoxyadenosine -> NH3 + Deoxyinosine in the cytosol. Deoxyadenosine aminohydrolase (EC 3.5.4.4), encoded by CP000139_1_1714. KEGG R02556; MetaNetX MNXR97076.

Genes: CP000139_1_1714, CP000139_1_1634